EMBL GEMs Subdoligranulum variabile DSM 15176: Polyprenyl Metabolism
Organism: Subdoligranulum variabile DSM 15176
3 reactions and 2 genes.
The model file names no subsystems; reactions are grouped by the subsystem or pathway that their identifiers have in BiGG, VMH, KEGG or MetaCyc, so a group may be only a fragment of its pathway.

1. Decaprenyl synthase (DPPS), EC 2.5.1.91
   Farnesyl diphosphate + 7 Isopentenyl diphosphate -> 7 Diphosphate + All trans Decaprenyl diphosphate  (cytosol)
   Genes: WP_007045985.1

2. Undecaprenyl-diphosphate synthase (UDPDPS)
   Isopentenyl diphosphate + All trans Decaprenyl diphosphate -> Diphosphate + Undecaprenyl diphosphate  (cytosol)
   Genes: WP_007045985.1

3. 2C-methyl-D-erythritol 2,4 cyclodiphosphate dehydratase (MECDPDH)
   2-C-methyl-D-erythritol 2,4-cyclodiphosphate + H+ -> 1-hydroxy-2-methyl-2-(E)-butenyl 4-diphosphate + H2O  (cytosol)
   Genes: WP_007046590.1

Genes: WP_007045985.1, WP_007046590.1